Lysine biosynthesis in Gardnerella vaginalis
Subsystem of 2702.517 (emmamglass/bacterialvaginosis_interactions), a genome-scale metabolic model of Gardnerella vaginalis. It holds 4 reactions and 7 genes.
The model file names no subsystems; reactions are grouped by the subsystem or pathway that their identifiers have in BiGG, VMH, KEGG or MetaCyc, so a group may be only a fragment of its pathway.
Identifiers like pfr:PFREUD_15550 are KEGG genes, often of other species, which seem to stand in for this genome's matching genes.

1. Udp-N-Acetylmuramoyl-L-Alanyl-D-Glutamate:(L)-Meso-2,6-Diaminoheptanedioate Gamma-Ligase (Adp-Forming), EC 6.3.2.13
   meso-2,6-Diaminopimelate + ATP + UDP-N-acetylmuramoyl-L-alanyl-D-glutamate → UDP-N-acetylmuramoyl-L-alanyl-D-gamma-glutamyl-meso-2-6-diaminopimelate + ADP + Phosphate + H+  (cytosol)
   Genes: pfr:PFREUD_15550 or blo:BL1356 or mfi:DSM1535_2423

2. UDP-N-acetylmuramoyl-L-alanyl-D-glutamyl-meso-2,6-diaminopimeloyl-D-alanyl-D-alanine synthetase, EC 6.3.2.10, 6.3.2.15
   ATP + Ala-Ala + UDP-N-acetylmuramoyl-L-alanyl-D-gamma-glutamyl-meso-2-6-diaminopimelate ⇌ ADP + Phosphate + H+ + UDP-N-acetylmuramoyl-L-alanyl-D-glutamyl-6-carboxy-L-lysyl-D-alanyl- D-alanine  (cytosol)
   Genes: slac:SKTS_14590 or gva:HMPREF0424_1105

3. Acetyl-L,L-diaminopimelate aminotransferase, EC 2.6.1.-
   N-acetyl-LL-2,6-diaminopimelate + 2-Oxoglutarate ⇌ L-2-Acetamido-6-oxopimelate + L-Glutamate  (cytosol)
   Genes: pta:HPL003_26055

4. N-Succinyl-LL-2,6-diaminoheptanedioate amidohydrolase, EC 3.5.1.18
   N-Succinyl-L-2,6-diaminopimelate + H2O ⇌ LL-2,6-Diaminopimelate + Succinate  (cytosol)
   Genes: sgo:SGO_0459

Genes: slac:SKTS_14590, gva:HMPREF0424_1105, pfr:PFREUD_15550, blo:BL1356, mfi:DSM1535_2423, pta:HPL003_26055, sgo:SGO_0459